AGORA2 Blautia nov ERR2230136: Alanine and aspartate metabolism
Organism: Blautia nov ERR2230136
8 reactions and 10 genes.

- L-alanine + glyoxylate -> Glycine + Pyruvate in the cytosol. Alanine glyoxylate aminotransferase (irreversible) (EC 2.6.1.44), encoded by ERR2230136.contigs.RAST.CDS.3570 and unknown gene.
- L-alanine <-> D-alanine in the cytosol. Alanine Racemase (EC 5.1.1.1), encoded by ERR2230136.contigs.RAST.CDS.540.
- 2 D-alanine + ATP -> ADP + D-Alanyl-D-alanine + H+ + phosphate in the cytosol. D-alanine--D-alanine ligase (EC 6.3.2.4), no gene assigned.
- L-aspartate + ATP + L-citrulline -> AMP + N(omega)-(L-Arginino)succinate + H+ + Diphosphate in the cytosol. Argininosuccinate Synthase (EC 6.3.4.5), encoded by ERR2230136.contigs.RAST.CDS.3428.
- N(omega)-(L-Arginino)succinate <-> L-arginine + Fumarate in the cytosol. Argininosuccinate Lyase (EC 4.3.2.1), encoded by ERR2230136.contigs.RAST.CDS.2124.
- L-aspartate + ATP + L-glutamine + H2O -> AMP + L-asparagine + L-glutamate + H+ + Diphosphate in the cytosol. Asparagine Synthase (Glutamine-Hydrolysing) (EC 6.3.5.4), encoded by ERR2230136.contigs.RAST.CDS.3145.
- 2-Oxoglutarate + L-aspartate <-> L-glutamate + Oxaloacetate in the cytosol. Aspartate Transaminase (EC 2.6.1.1), encoded by ERR2230136.contigs.RAST.CDS.3048 or ERR2230136.contigs.RAST.CDS.404 or ERR2230136.contigs.RAST.CDS.3172 or ERR2230136.contigs.RAST.CDS.1748.
- L-aspartate + ATP + Ammonium -> AMP + L-asparagine + H+ + Diphosphate in the cytosol. asparagine synthetase (EC 6.3.1.1), encoded by ERR2230136.contigs.RAST.CDS.2263.